Pathway: Glycine, serine and threonine metabolism - Brucella suis bv. 2 PT09172
KEGG pathway bsuv00260
Organism: Brucella suis bv. 2 PT09172 (Prokaryotes > Bacteria > Alphaproteobacteria > Brucella)
The steps and any description are KEGG's general ones. This genome's genes are matched to them by orthology.
Class: Metabolism > Amino acid metabolism

Serine is derived from 3-phospho-D-glycerate, an intermediate of glycolysis, and glycine is derived from serine. Threonine is an essential amino acid, which animals cannot synthesize. In bacteria and plants, threonine is derived from aspartate.

Threonine biosynthesis, aspartate => homoserine => threonine (module M00018, complete in this genome)
Step 1: L-Aspartate => 4-Phospho-L-aspartate. ATP + L-Aspartate <=> ADP + 4-Phospho-L-aspartate (R00480, EC 2.7.2.4). Catalysed by aspartate kinase: BSPT2_I1673.
Step 2: 4-Phospho-L-aspartate => L-Aspartate 4-semialdehyde. L-Aspartate 4-semialdehyde + Orthophosphate + NADP+ <=> 4-Phospho-L-aspartate + NADPH + H+ (R02291, EC 1.2.1.11). Catalysed by aspartate-semialdehyde dehydrogenase: asd (BSPT2_II0828).
Step 3: L-Aspartate 4-semialdehyde <=> L-Homoserine. L-Homoserine + NAD+ <=> L-Aspartate 4-semialdehyde + NADH + H+ (R01773, EC 1.1.1.3). Catalysed by homoserine dehydrogenase: BSPT2_I0422. Alternatively: L-Homoserine + NADP+ <=> L-Aspartate 4-semialdehyde + NADPH + H+ (R01775, EC 1.1.1.3). Catalysed by homoserine dehydrogenase: BSPT2_I0422.
Step 4: L-Homoserine => O-Phospho-L-homoserine. ATP + L-Homoserine <=> ADP + O-Phospho-L-homoserine (R01771, EC 2.7.1.39). Catalysed by homoserine kinase type II: thrB (BSPT2_I1225).
Step 5: O-Phospho-L-homoserine => L-Threonine. O-Phospho-L-homoserine + H2O <=> L-Threonine + Orthophosphate (R01466, EC 4.2.3.1). Catalysed by threonine synthase: thrC (BSPT2_I1217).

Serine biosynthesis, glycerate-3P => serine (module M00020, complete in this genome)
Step 1: 3-Phospho-D-glycerate <=> 3-Phosphonooxypyruvate. 3-Phospho-D-glycerate + NAD+ <=> 3-Phosphonooxypyruvate + NADH + H+ (R01513, EC 1.1.1.95). Catalysed by D-3-phosphoglycerate dehydrogenase / 2-oxoglutarate reductase: BSPT2_II0412, serA (BSPT2_II1122).
Step 2: 3-Phosphonooxypyruvate <=> O-Phospho-L-serine. O-Phospho-L-serine + 2-Oxoglutarate <=> 3-Phosphonooxypyruvate + L-Glutamate (R04173, EC 2.6.1.52). Catalysed by phosphoserine aminotransferase: BSPT2_II1124.
Step 3: O-Phospho-L-serine => L-Serine. O-Phospho-L-serine + H2O <=> L-Serine + Orthophosphate (R00582, EC 3.1.3.3). Catalysed by phosphoserine phosphatase: serB (BSPT2_I1407).

Betaine biosynthesis, choline => betaine (module M00555, complete in this genome)
Step 1: Choline => Betaine aldehyde. Choline + Acceptor <=> Betaine aldehyde + Reduced acceptor (R01025, EC 1.1.99.1). Catalysed by choline dehydrogenase: betA (BSPT2_I1151).
Step 2: Betaine aldehyde => Betaine. Betaine aldehyde + NAD+ + H2O <=> Betaine + NADH + 2 H+ (R02565, EC 1.2.1.8). Catalysed by betaine-aldehyde dehydrogenase: betB (BSPT2_I1152). Alternatively: Betaine aldehyde + NADP+ + H2O <=> Betaine + NADPH + 2 H+ (R02566, EC 1.2.1.8). Catalysed by betaine-aldehyde dehydrogenase: betB.

Glycine cleavage system (module M00621, complete in this genome)
Step 1: Glycine + Lipoylprotein <=> [Protein]-S8-aminomethyldihydrolipoyllysine + CO2 (R03425, EC 1.4.4.2). Catalysed by glycine cleavage system P protein (glycine dehydrogenase): gcvP (BSPT2_II0666).
Step 2: [Protein]-S8-aminomethyldihydrolipoyllysine + Tetrahydrofolate <=> Dihydrolipoylprotein + 5,10-Methylenetetrahydrofolate + Ammonia (R04125, EC 2.1.2.10). Catalysed by glycine cleavage system T protein (aminomethyltransferase): gcvT (BSPT2_II0668).
Step 3: Dihydrolipoylprotein => Lipoylprotein. Dihydrolipoylprotein + NAD+ <=> Lipoylprotein + NADH + H+ (R03815, EC 1.8.1.4). Catalysed by dihydrolipoyl dehydrogenase: BSPT2_I0572, lpdA (BSPT2_I1720), BSPT2_II0482.
Step 4: From the substrate of step 2: Glycine + Tetrahydrofolate => Ammonia + 5,10-Methylenetetrahydrofolate. Glycine + Tetrahydrofolate + NAD+ <=> 5,10-Methylenetetrahydrofolate + Ammonia + CO2 + NADH + H+ (R01221, EC 1.4.1.27). Catalysed by glycine cleavage system P protein (glycine dehydrogenase): gcvP; dihydrolipoyl dehydrogenase: BSPT2_I0572, lpdA, BSPT2_II0482; glycine cleavage system T protein (aminomethyltransferase): gcvT; glycine cleavage system H protein: BSPT2_II0667.

Betaine degradation, bacteria, betaine => pyruvate (module M00975, partly present)
Step 1: Betaine => N,N-Dimethylglycine. Betaine + NADH + H+ + Oxygen <=> N,N-Dimethylglycine + NAD+ + Formaldehyde + H2O (R13016, EC 1.14.13.251). Catalysed by glycine betaine monooxygenase A: BSPT2_I1477; glycine betaine monooxygenase B: BSPT2_I1478.
Step 2: N,N-Dimethylglycine => Sarcosine. Reaction R01564 or R01565 or R13028. No gene is listed for this step.
Step 3: Sarcosine => Glycine. Sarcosine + H2O + Oxygen <=> Glycine + Formaldehyde + Hydrogen peroxide (R00610, EC 1.5.3.1). Catalysed by sarcosine oxidase, subunit alpha: BSPT2_I0229, soxA (BSPT2_I0230); sarcosine oxidase, subunit beta: BSPT2_I0227; sarcosine oxidase, subunit delta: BSPT2_I0228. Alternatively: Sarcosine + Tetrahydrofolate + Oxygen <=> Glycine + 5,10-Methylenetetrahydrofolate + Hydrogen peroxide (R12967, EC 1.5.3.24). Catalysed by sarcosine oxidase, subunit alpha: BSPT2_I0229, soxA; sarcosine oxidase, subunit beta: BSPT2_I0227; sarcosine oxidase, subunit delta: BSPT2_I0228.
Step 4: Glycine <=> L-Serine. 5,10-Methylenetetrahydrofolate + Glycine + H2O <=> Tetrahydrofolate + L-Serine (R00945, EC 2.1.2.1). Catalysed by glycine hydroxymethyltransferase: glyA (BSPT2_I0942).
Step 5: L-Serine => Pyruvate. L-Serine <=> Pyruvate + Ammonia (R00220, EC 4.3.1.17, 4.3.1.19). Catalysed by L-serine dehydratase: BSPT2_I0524; threonine dehydratase: BSPT2_I0649.

Further reactions
L-Threonine <=> Glycine. L-Threonine <=> Glycine + Acetaldehyde (R00751, EC 4.1.2.48). Catalysed by threonine aldolase: BSPT2_II0020.
Glycine => 5-Aminolevulinate. Succinyl-CoA + Glycine <=> 5-Aminolevulinate + CoA + CO2 (R00830, EC 2.3.1.37). Catalysed by 5-aminolevulinate synthase: hemA (BSPT2_I0338).
Glycine <=> L-Allothreonine. L-Allothreonine <=> Glycine + Acetaldehyde (R06171, EC 4.1.2.48). Catalysed by threonine aldolase: BSPT2_II0020.
L-Threonine => 2-Oxobutanoate. L-Threonine <=> 2-Oxobutanoate + Ammonia (R00996, EC 4.3.1.19). Catalysed by threonine dehydratase: BSPT2_I0649.
L-Serine => Phosphatidylserine. CDP-diacylglycerol + L-Serine <=> CMP + Phosphatidylserine (R01800, EC 2.7.8.8). Catalysed by CDP-diacylglycerol---serine O-phosphatidyltransferase: pssA (BSPT2_I1254).
L-Serine => L-Tryptophan. L-Serine + Indoleglycerol phosphate <=> L-Tryptophan + D-Glyceraldehyde 3-phosphate + H2O (R02722, EC 4.2.1.20). Catalysed by tryptophan synthase alpha chain: trpA (BSPT2_I1908); tryptophan synthase beta chain: BSPT2_I1910.
D-Glycerate <=> Hydroxypyruvate. D-Glycerate + NAD+ <=> Hydroxypyruvate + NADH + H+ (R01388, EC 1.1.1.81). Catalysed by glyoxylate/hydroxypyruvate reductase: BSPT2_I1992.
D-Glycerate <=> Hydroxypyruvate. D-Glycerate + NADP+ <=> Hydroxypyruvate + NADPH + H+ (R01392, EC 1.1.1.79, 1.1.1.81). Catalysed by glyoxylate/hydroxypyruvate reductase: BSPT2_I1992.
D-Glycerate => 2-Phospho-D-glycerate. D-Glycerate + ATP <=> 2-Phospho-D-glycerate + ADP (R08572, EC 2.7.1.165). Catalysed by glycerate 2-kinase: ttuD (BSPT2_I1339).
2-Phospho-D-glycerate <=> 3-Phospho-D-glycerate (R01518, EC 5.4.2.11). Catalysed by 2,3-bisphosphoglycerate-dependent phosphoglycerate mutase: BSPT2_II1005.

Modules complete in this genome
Serine biosynthesis, glycerate-3P => serine (M00020)
Threonine biosynthesis, aspartate => homoserine => threonine (M00018)
Betaine biosynthesis, choline => betaine (M00555)
Glycine cleavage system (M00621)
